adenosine ribonucleotides de novo biosynthesis in an organism or community that the file does not name
Subsystem of MJR8396C (wtscott31/megasphaera-mjr8396c-gem), a genome-scale metabolic model of an organism or community that the file does not name. It holds 5 reactions and 3 genes.

reaction | equation | compartment | EC | gene rule | PMID
ATP:AMP phosphotransferase | H+ + ATP + AMP <=> 2 ADP | cytosol | 2.7.4.3 | KQ958144_1_24 | -
IMP:L-aspartate ligase (GDP-forming) | L-Aspartate + GTP + IMP => Phosphate + 2 H+ + GDP + Adenylosuccinate | cytosol | 6.3.4.4 | KQ958161_1_79 | -
N6-(1,2-dicarboxyethyl)AMP AMP-lyase (fumarate-forming) | Adenylosuccinate <=> AMP + Fumarate | cytosol | 4.3.2.2 | KQ958198_1_51 | -
1-(5'-Phosphoribosyl)-5-amino-4-(N-succinocarboxamide)-imidazole AMP-lyase | SAICAR <=> H+ + Fumarate + AICAR | cytosol | 4.3.2.2 | KQ958198_1_51 | -
ATP:dAMP phosphotransferase | H+ + ATP + dAMP <=> ADP + dADP | cytosol | 2.7.4.3 | KQ958144_1_24 | -

Genes: KQ958144_1_24, KQ958198_1_51, KQ958161_1_79